One subsystem of 698959.3 (emmamglass/bacterialvaginosis_interactions), a genome-scale metabolic model of Gardnerella pickettii 00703C2mash: 8 reactions and 7 genes.
The model file names no subsystems; reactions are grouped by the subsystem or pathway that their identifiers have in BiGG, VMH, KEGG or MetaCyc, so a group may be only a fragment of its pathway.
Identifiers like avc:NCTC10951_01946 are KEGG genes, often of other species, which seem to stand in for this genome's matching genes.

reaction | equation | compartment | EC | gene rule | PMID
Undecaprenyl-diphosphate phosphohydrolase | Bactoprenyl diphosphate + H2O -> Phosphate + 2 H+ + Undecaprenylphosphate | cytosol | 3.6.1.27 | avc:NCTC10951_01946 or sgg:SGGBAA2069_c17470 | -
Udpmurac(Oyl-L-Ala-D-Gamma-Glu-L-Lys-D-Ala-D-Ala):Undecaprenyl-Phosphate Phospho-N-Acetylmuramoyl-Pentapeptide-Transferase | UDPMurAc(oyl-L-Ala-D-gamma-Glu-L-Lys-D-Ala-D-Ala) + Undecaprenylphosphate <-> MurAc(oyl-L-Ala-D-gamma-Glu-L-Lys-D-Ala-D-Ala)-diphospho- undecaprenol + UMP | cytosol | 2.7.8.13 | gvh:HMPREF9231_1086 | -
Udp-N-Acetylmuramoyl-L-Alanyl-Gamma-D-Glutamyl-Meso-2,6-Diaminopimeloyl-D-Alanyl-D-Alanine:Undecaprenyl-Phosphate Phospho-N-Acetylmuramoyl-Pentapeptide-Transferase | Undecaprenylphosphate + UDP-N-acetylmuramoyl-L-alanyl-D-glutamyl-6-carboxy-L-lysyl-D-alanyl- D-alanine <-> UMP + Undecaprenyl-diphospho-N-acetylmuramoyl-L-alanyl-D-glutamyl-meso-2-6-diaminopimeloyl-D-alanyl-D-alanine | cytosol | 2.7.8.13 | gvh:HMPREF9231_1086 | -
Udp-N-Acetyl-D-Glucosamine:Undecaprenyl-Diphospho-N-Acetylmuramoyl-L-Alanyl-Gamma-D-Glutamyl-Meso-2,6-Diaminopimeloyl-D-Alanyl-D-Alanine 4-Beta-N-Acetylglucosaminlytransferase | Undecaprenyl-diphospho-N-acetylmuramoyl-L-alanyl-D-glutamyl-meso-2-6-diaminopimeloyl-D-alanyl-D-alanine + UDP-N-acetylglucosamine <-> Undecaprenyl-diphospho-N-acetylmuramoyl--N-acetylglucosamine-L-ala-D-glu-meso-2-6-diaminopimeloyl-D-ala-D-ala + UDP | cytosol | 2.4.1.227 | gvh:HMPREF9231_1083 or lxy:O159_16300 | -
Udp-N-Acetyl-D-Glucosamine:N-Acetyl-Alpha-D-Muramyl(Oyl-L-Ala-Gamma-D-Glu-L-Lys-D-Ala-D-Ala)-Diphosphoundecaprenol 4-Beta-N-Acetylglucosaminlytransferase | MurAc(oyl-L-Ala-D-gamma-Glu-L-Lys-D-Ala-D-Ala)-diphospho- undecaprenol + UDP-N-acetylglucosamine <-> Undecaprenyl-diphospho-N-acetylmuramoyl-(N-acetylglucosamine)-L-alanyl-gamma-D-glutamyl-L-lysyl-D-alanyl-D-alanine + UDP | cytosol | 2.4.1.227 | gvh:HMPREF9231_1083 or lxy:O159_16300 | -
Udp-N-Acetylmuramoyl-L-Alanyl-D-Glutamyl-L-Lysine:Alanyl-D-Alanine Ligase (Adp-Forming) | UDP-N-acetylmuramoyl-L-alanyl-D-glutamyl-L-lysine + ATP + Ala-Ala <-> UDP-N-acetylmuramoyl-L-alanyl-D-glutamyl-L-lysyl-D-alanyl-D-alanine + ADP + Phosphate + H+ | cytosol | 6.3.2.10 | slac:SKTS_14590 or gvh:HMPREF9231_1087 | -
UDP-N-acetylmuramoyl-L-alanyl-D-glutamate:L-lysine ligase | ATP + L-Lysine + UDP-N-acetylmuramoyl-L-alanyl-D-glutamate -> UDP-N-acetylmuramoyl-L-alanyl-gamma-D-glutamyl-L-lysine + ADP + Phosphate + H+ | cytosol | 6.3.2.7 | - | -
UDP-N-acetylmuramoyl-L-alanyl-D-glutamyl-L-lysine:alanyl-D-alanine | ATP + Ala-Ala + UDP-N-acetylmuramoyl-L-alanyl-gamma-D-glutamyl-L-lysine -> UDPMurAc(oyl-L-Ala-D-gamma-Glu-L-Lys-D-Ala-D-Ala) + ADP + Phosphate + H+ | cytosol | 6.3.2.10 | - | -

Subsystem: Peptidoglycan biosynthesis